Biosynthesis of amino acids - Streptomyces spongiicola
KEGG pathway sspo01230
Organism: Streptomyces spongiicola (Prokaryotes > Bacteria > Actinomycetota > Streptomyces)
Genes are placed on KEGG's reference pathway by orthology. The organism may not use every step.
Class: Pathway map

## Valine/isoleucine biosynthesis, pyruvate => valine / 2-oxobutanoate => isoleucine (module M00019, complete in this genome)
(1) Pyruvate => (S)-2-Acetolactate. (S)-2-Acetolactate + CO2 <=> 2 Pyruvate (R00226, EC 2.2.1.6). Catalysed by acetolactate synthase I/II/III large subunit: DDQ41_07170, DDQ41_20525, DDQ41_21065; acetolactate synthase I/III small subunit: DDQ41_20530.
(2) (S)-2-Acetolactate <=> 3-Hydroxy-3-methyl-2-oxobutanoic acid (R05071, EC 1.1.1.86). Catalysed by ketol-acid reductoisomerase: DDQ41_20535.
(3) 3-Hydroxy-3-methyl-2-oxobutanoic acid => (R)-2,3-Dihydroxy-3-methylbutanoate. (R)-2,3-Dihydroxy-3-methylbutanoate + NADP+ <=> 3-Hydroxy-3-methyl-2-oxobutanoic acid + NADPH + H+ (R04440, EC 1.1.1.86). Catalysed by ketol-acid reductoisomerase: DDQ41_20535.
Alternative to steps 2-3: (S)-2-Acetolactate => (R)-2,3-Dihydroxy-3-methylbutanoate. (R)-2,3-Dihydroxy-3-methylbutanoate + NADP+ <=> (S)-2-Acetolactate + NADPH + H+ (R04439, EC 1.1.1.86). Catalysed by ketol-acid reductoisomerase: DDQ41_20535.
(4) (R)-2,3-Dihydroxy-3-methylbutanoate => 3-Methyl-2-oxobutanoic acid. (R)-2,3-Dihydroxy-3-methylbutanoate <=> 3-Methyl-2-oxobutanoic acid + H2O (R04441, EC 4.2.1.9). Catalysed by dihydroxy-acid dehydratase: DDQ41_18105.
(5) 3-Methyl-2-oxobutanoic acid <=> L-Valine. L-Valine + 2-Oxoglutarate <=> 3-Methyl-2-oxobutanoic acid + L-Glutamate (R01214, EC 2.6.1.42). Catalysed by branched-chain amino acid aminotransferase: DDQ41_01230, DDQ41_20575.
(6) New starting compound: 2-Oxobutanoate => (S)-2-Aceto-2-hydroxybutanoate. Pyruvate + 2-Oxobutanoate <=> (S)-2-Aceto-2-hydroxybutanoate + CO2 (R08648, EC 2.2.1.6). Catalysed by acetolactate synthase I/II/III large subunit: DDQ41_07170, DDQ41_20525, DDQ41_21065; acetolactate synthase I/III small subunit: DDQ41_20530.
(7) (S)-2-Aceto-2-hydroxybutanoate <=> (R)-3-Hydroxy-3-methyl-2-oxopentanoate (R05069, EC 1.1.1.86). Catalysed by ketol-acid reductoisomerase: DDQ41_20535.
(8) (R)-3-Hydroxy-3-methyl-2-oxopentanoate => (R)-2,3-Dihydroxy-3-methylpentanoate. (R)-2,3-Dihydroxy-3-methylpentanoate + NADP+ <=> (R)-3-Hydroxy-3-methyl-2-oxopentanoate + NADPH + H+ (R05068, EC 1.1.1.86). Catalysed by ketol-acid reductoisomerase: DDQ41_20535.
(9) (R)-2,3-Dihydroxy-3-methylpentanoate => (S)-3-Methyl-2-oxopentanoic acid. (R)-2,3-Dihydroxy-3-methylpentanoate <=> (S)-3-Methyl-2-oxopentanoic acid + H2O (R05070, EC 4.2.1.9). Catalysed by dihydroxy-acid dehydratase: DDQ41_18105.
(10) (S)-3-Methyl-2-oxopentanoic acid <=> L-Isoleucine. L-Isoleucine + 2-Oxoglutarate <=> (S)-3-Methyl-2-oxopentanoic acid + L-Glutamate (R02199, EC 2.6.1.42). Catalysed by branched-chain amino acid aminotransferase: DDQ41_01230, DDQ41_20575.

## Lysine biosynthesis, succinyl-DAP pathway, aspartate => lysine (module M00016, complete in this genome)
(1) L-Aspartate => 4-Phospho-L-aspartate. ATP + L-Aspartate <=> ADP + 4-Phospho-L-aspartate (R00480, EC 2.7.2.4). Catalysed by aspartate kinase: DDQ41_17245.
(2) 4-Phospho-L-aspartate => L-Aspartate 4-semialdehyde. L-Aspartate 4-semialdehyde + Orthophosphate + NADP+ <=> 4-Phospho-L-aspartate + NADPH + H+ (R02291, EC 1.2.1.11). Catalysed by aspartate-semialdehyde dehydrogenase: DDQ41_06850, DDQ41_17250.
(3) L-Aspartate 4-semialdehyde => (2S,4S)-4-Hydroxy-2,3,4,5-tetrahydrodipicolinate. L-Aspartate 4-semialdehyde + Pyruvate <=> (2S,4S)-4-Hydroxy-2,3,4,5-tetrahydrodipicolinate + H2O (R10147, EC 4.3.3.7). Catalysed by 4-hydroxy-tetrahydrodipicolinate synthase: dapA (DDQ41_02190), DDQ41_19365, dapA (DDQ41_24165).
(4) (2S,4S)-4-Hydroxy-2,3,4,5-tetrahydrodipicolinate => 2,3,4,5-Tetrahydrodipicolinate. 2,3,4,5-Tetrahydrodipicolinate + NAD+ + H2O <=> (2S,4S)-4-Hydroxy-2,3,4,5-tetrahydrodipicolinate + NADH + H+ (R04198, EC 1.17.1.8). Catalysed by 4-hydroxy-tetrahydrodipicolinate reductase: DDQ41_24140. Alternatively: 2,3,4,5-Tetrahydrodipicolinate + NADP+ + H2O <=> (2S,4S)-4-Hydroxy-2,3,4,5-tetrahydrodipicolinate + NADPH + H+ (R04199, EC 1.17.1.8). Catalysed by 4-hydroxy-tetrahydrodipicolinate reductase: DDQ41_24140.
(5) 2,3,4,5-Tetrahydrodipicolinate => N-Succinyl-2-L-amino-6-oxoheptanedioate. Succinyl-CoA + 2,3,4,5-Tetrahydrodipicolinate + H2O <=> CoA + N-Succinyl-2-L-amino-6-oxoheptanedioate (R04365, EC 2.3.1.117). Catalysed by 2,3,4,5-tetrahydropyridine-2,6-dicarboxylate N-succinyltransferase: dapD (DDQ41_02200).
(6) N-Succinyl-2-L-amino-6-oxoheptanedioate => N-Succinyl-LL-2,6-diaminoheptanedioate. N-Succinyl-LL-2,6-diaminoheptanedioate + 2-Oxoglutarate <=> N-Succinyl-2-L-amino-6-oxoheptanedioate + L-Glutamate (R04475, EC 2.6.1.17). Catalysed by acetylornithine/N-succinyldiaminopimelate aminotransferase: DDQ41_01410; N-succinyldiaminopimelate aminotransferase: DDQ41_17020.
(7) N-Succinyl-LL-2,6-diaminoheptanedioate => LL-2,6-Diaminoheptanedioate. N-Succinyl-LL-2,6-diaminoheptanedioate + H2O <=> Succinate + LL-2,6-Diaminoheptanedioate (R02734, EC 3.5.1.18). Catalysed by succinyl-diaminopimelate desuccinylase: DDQ41_22660.
(8) LL-2,6-Diaminoheptanedioate <=> meso-2,6-Diaminoheptanedioate (R02735, EC 5.1.1.7). Catalysed by diaminopimelate epimerase: DDQ41_24380.
(9) meso-2,6-Diaminoheptanedioate => L-Lysine. meso-2,6-Diaminoheptanedioate <=> L-Lysine + CO2 (R00451, EC 4.1.1.20). Catalysed by diaminopimelate decarboxylase: DDQ41_00780, DDQ41_08965, DDQ41_09790, lysA (DDQ41_19820), DDQ41_28905.

## Glycolysis, core module involving three-carbon compounds (module M00002, complete in this genome)
(1) Glycerone phosphate <=> D-Glyceraldehyde 3-phosphate. D-Glyceraldehyde 3-phosphate <=> Glycerone phosphate (R01015, EC 5.3.1.1). Catalysed by triosephosphate isomerase (TIM): DDQ41_02335.
(2) D-Glyceraldehyde 3-phosphate <=> 3-Phospho-D-glyceroyl phosphate. D-Glyceraldehyde 3-phosphate + Orthophosphate + NAD+ <=> 3-Phospho-D-glyceroyl phosphate + NADH + H+ (R01061, EC 1.2.1.12). Catalysed by glyceraldehyde 3-phosphate dehydrogenase (phosphorylating): DDQ41_00870, gap (DDQ41_02345).
(3) 3-Phospho-D-glyceroyl phosphate <=> 3-Phospho-D-glycerate. ATP + 3-Phospho-D-glycerate <=> ADP + 3-Phospho-D-glyceroyl phosphate (R01512, EC 2.7.2.3). Catalysed by phosphoglycerate kinase: pgk (DDQ41_02340).
(4) 3-Phospho-D-glycerate <=> 2-Phospho-D-glycerate. 2-Phospho-D-glycerate <=> 3-Phospho-D-glycerate (R01518, EC 5.4.2.11). Catalysed by 2,3-bisphosphoglycerate-dependent phosphoglycerate mutase: DDQ41_14140.
(5) 2-Phospho-D-glycerate <=> Phosphoenolpyruvate. 2-Phospho-D-glycerate <=> Phosphoenolpyruvate + H2O (R00658, EC 4.2.1.11). Catalysed by enolase 1/2/3: DDQ41_09120.
(6) Phosphoenolpyruvate => Pyruvate. ATP + Pyruvate <=> ADP + Phosphoenolpyruvate (R00200, EC 2.7.1.40). Catalysed by pyruvate kinase: pyk (DDQ41_02620), pyk (DDQ41_20145).

## Threonine biosynthesis, aspartate => homoserine => threonine (module M00018, complete in this genome)
(1) L-Aspartate => 4-Phospho-L-aspartate. Reaction R00480 (DDQ41_17245), as in step 1 of module M00016.
(2) 4-Phospho-L-aspartate => L-Aspartate 4-semialdehyde. Reaction R02291 (DDQ41_06850, DDQ41_17250), as in step 2 of module M00016.
(3) L-Aspartate 4-semialdehyde => L-Homoserine. L-Homoserine + NAD+ <=> L-Aspartate 4-semialdehyde + NADH + H+ (R01773, EC 1.1.1.3). Catalysed by homoserine dehydrogenase: DDQ41_19825. Alternatively: L-Homoserine + NADP+ <=> L-Aspartate 4-semialdehyde + NADPH + H+ (R01775, EC 1.1.1.3). Catalysed by homoserine dehydrogenase: DDQ41_19825.
(4) L-Homoserine => O-Phospho-L-homoserine. ATP + L-Homoserine <=> ADP + O-Phospho-L-homoserine (R01771, EC 2.7.1.39). Catalysed by homoserine kinase: DDQ41_19835.
(5) O-Phospho-L-homoserine => L-Threonine. O-Phospho-L-homoserine + H2O <=> L-Threonine + Orthophosphate (R01466, EC 4.2.3.1). Catalysed by threonine synthase: DDQ41_13875, DDQ41_19830, DDQ41_22455.

## Ornithine biosynthesis, glutamate => ornithine (module M00028, complete in this genome)
(1) L-Glutamate => N-Acetyl-L-glutamate. Acetyl-CoA + L-Glutamate <=> CoA + N-Acetyl-L-glutamate (R00259, EC 2.3.1.1). Catalysed by amino-acid N-acetyltransferase: DDQ41_17990; glutamate N-acetyltransferase / amino-acid N-acetyltransferase: DDQ41_01420; N-acetylglutamate synthase: DDQ41_22635.
(2) N-Acetyl-L-glutamate => N-Acetyl-L-glutamate 5-phosphate. ATP + N-Acetyl-L-glutamate <=> ADP + N-Acetyl-L-glutamate 5-phosphate (R02649, EC 2.7.2.8). Catalysed by acetylglutamate kinase: argB (DDQ41_01415).
(3) N-Acetyl-L-glutamate 5-phosphate => N-Acetyl-L-glutamate 5-semialdehyde. N-Acetyl-L-glutamate 5-semialdehyde + Orthophosphate + NADP+ <=> N-Acetyl-L-glutamate 5-phosphate + NADPH + H+ (R03443, EC 1.2.1.38). Catalysed by N-acetyl-gamma-glutamyl-phosphate reductase: DDQ41_01425.
(4) N-Acetyl-L-glutamate 5-semialdehyde => N-Acetylornithine. N-Acetylornithine + 2-Oxoglutarate <=> N-Acetyl-L-glutamate 5-semialdehyde + L-Glutamate (R02283, EC 2.6.1.11). Catalysed by acetylornithine/N-succinyldiaminopimelate aminotransferase: DDQ41_01410.
(5) N-Acetylornithine => L-Ornithine. N-Acetylornithine + L-Glutamate <=> L-Ornithine + N-Acetyl-L-glutamate (R02282, EC 2.3.1.35). Catalysed by glutamate N-acetyltransferase / amino-acid N-acetyltransferase: DDQ41_01420.

## Pentose phosphate pathway, non-oxidative phase, fructose-6P => ribose-5P (module M00007, complete in this genome)
(1) D-Fructose 6-phosphate + D-Glyceraldehyde 3-phosphate <=> D-Erythrose 4-phosphate + D-Xylulose 5-phosphate (R01067, EC 2.2.1.1). Catalysed by transketolase: DDQ41_00670, DDQ41_02285, tkt (DDQ41_26295).
(2) D-Erythrose 4-phosphate + D-Fructose 6-phosphate <=> Sedoheptulose 7-phosphate + D-Glyceraldehyde 3-phosphate. Sedoheptulose 7-phosphate + D-Glyceraldehyde 3-phosphate <=> D-Erythrose 4-phosphate + D-Fructose 6-phosphate (R08575, EC 2.2.1.2). Catalysed by transaldolase: tal (DDQ41_02290).
(3) Sedoheptulose 7-phosphate + D-Glyceraldehyde 3-phosphate <=> D-Ribose 5-phosphate + D-Xylulose 5-phosphate (R01641, EC 2.2.1.1). Catalysed by transketolase: DDQ41_00670, DDQ41_02285, tkt.
(4) D-Xylulose 5-phosphate <=> D-Ribulose 5-phosphate. D-Ribulose 5-phosphate <=> D-Xylulose 5-phosphate (R01529, EC 5.1.3.1). Catalysed by ribulose-phosphate 3-epimerase: rpe (DDQ41_11390).
(5) D-Ribulose 5-phosphate <=> D-Ribose 5-phosphate. D-Ribose 5-phosphate <=> D-Ribulose 5-phosphate (R01056, EC 5.3.1.6). Catalysed by ribose 5-phosphate isomerase B: DDQ41_06800.

## Serine biosynthesis, glycerate-3P => serine (module M00020, complete in this genome)
(1) 3-Phospho-D-glycerate <=> 3-Phosphonooxypyruvate. 3-Phospho-D-glycerate + NAD+ <=> 3-Phosphonooxypyruvate + NADH + H+ (R01513, EC 1.1.1.95). Catalysed by D-3-phosphoglycerate dehydrogenase / 2-oxoglutarate reductase: DDQ41_14905, DDQ41_20540.
(2) 3-Phosphonooxypyruvate <=> O-Phospho-L-serine. O-Phospho-L-serine + 2-Oxoglutarate <=> 3-Phosphonooxypyruvate + L-Glutamate (R04173, EC 2.6.1.52). Catalysed by phosphoserine aminotransferase: serC (DDQ41_13455).
(3) O-Phospho-L-serine => L-Serine. O-Phospho-L-serine + H2O <=> L-Serine + Orthophosphate (R00582, EC 3.1.3.3). Catalysed by phosphoserine phosphatase: serB (DDQ41_05470).

## Citrate cycle, first carbon oxidation, oxaloacetate => 2-oxoglutarate (module M00010, complete in this genome)
(1) Oxaloacetate + Acetyl-CoA => Citrate. Citrate + CoA <=> Acetyl-CoA + H2O + Oxaloacetate (R00351, EC 2.3.3.1). Catalysed by citrate synthase: DDQ41_07120, DDQ41_13350, DDQ41_24545, DDQ41_24550.
(2) Citrate => Isocitrate. Citrate <=> cis-Aconitate + H2O (R01325, EC 4.2.1.3). Catalysed by aconitate hydratase A / 2-methylisocitrate dehydratase: acnA (DDQ41_25970). Then: Isocitrate <=> cis-Aconitate + H2O (R01900, EC 4.2.1.3). Catalysed by aconitate hydratase A / 2-methylisocitrate dehydratase: acnA. Alternatively: Citrate <=> Isocitrate (R01324, EC 4.2.1.3). Catalysed by aconitate hydratase A / 2-methylisocitrate dehydratase: acnA.
(3) Isocitrate => 2-Oxoglutarate. Isocitrate + NADP+ <=> Oxalosuccinate + NADPH + H+ (R01899, EC 1.1.1.42). Catalysed by isocitrate dehydrogenase: DDQ41_09850. Then: Oxalosuccinate <=> 2-Oxoglutarate + CO2 (R00268, EC 1.1.1.42). Catalysed by isocitrate dehydrogenase: DDQ41_09850. Alternatively: Isocitrate + NADP+ <=> 2-Oxoglutarate + CO2 + NADPH + H+ (R00267, EC 1.1.1.42). Catalysed by isocitrate dehydrogenase: DDQ41_09850.

## Proline biosynthesis, glutamate => proline (module M00015, complete in this genome)
(1) L-Glutamate => L-Glutamyl 5-phosphate. ATP + L-Glutamate <=> ADP + L-Glutamyl 5-phosphate (R00239, EC 2.7.2.11). Catalysed by glutamate 5-kinase: DDQ41_06550.
(2) L-Glutamyl 5-phosphate => L-Glutamate 5-semialdehyde. L-Glutamate 5-semialdehyde + Orthophosphate + NADP+ <=> L-Glutamyl 5-phosphate + NADPH + H+ (R03313, EC 1.2.1.41). Catalysed by glutamate-5-semialdehyde dehydrogenase: DDQ41_06540.
(3) L-Glutamate 5-semialdehyde => (S)-1-Pyrroline-5-carboxylate. L-Glutamate 5-semialdehyde <=> (S)-1-Pyrroline-5-carboxylate + H2O (R03314). Non-enzymatic.
(4) (S)-1-Pyrroline-5-carboxylate => L-Proline. L-Proline + NADP+ <=> (S)-1-Pyrroline-5-carboxylate + NADPH + H+ (R01251, EC 1.5.1.2). Catalysed by pyrroline-5-carboxylate reductase: proC (DDQ41_18130).

## Arginine biosynthesis, ornithine => arginine (module M00844, complete in this genome)
(1) Carbamoyl phosphate + L-Ornithine => L-Citrulline. Carbamoyl phosphate + L-Ornithine <=> Orthophosphate + L-Citrulline (R01398, EC 2.1.3.3). Catalysed by ornithine carbamoyltransferase: DDQ41_16160, argF (DDQ41_25800).
(2) L-Citrulline + L-Aspartate => N-(L-Arginino)succinate. ATP + L-Citrulline + L-Aspartate <=> AMP + Diphosphate + N-(L-Arginino)succinate (R01954, EC 6.3.4.5). Catalysed by argininosuccinate synthase: DDQ41_01380.
(3) N-(L-Arginino)succinate => L-Arginine + Fumarate. N-(L-Arginino)succinate <=> Fumarate + L-Arginine (R01086, EC 4.3.2.1). Catalysed by argininosuccinate lyase: argH (DDQ41_01375).

## Cysteine biosynthesis, homocysteine + serine => cysteine (module M00338, complete in this genome)
(1) L-Serine + L-Homocysteine => L-Cystathionine. L-Serine + L-Homocysteine <=> L-Cystathionine + H2O (R01290, EC 4.2.1.22). Catalysed by cystathionine beta-synthase: DDQ41_00755, DDQ41_09045.
(2) L-Cystathionine => L-Cysteine. L-Cystathionine + H2O <=> L-Cysteine + Ammonia + 2-Oxobutanoate (R01001, EC 4.4.1.1). Catalysed by cystathionine gamma-lyase: DDQ41_15605.

## Histidine biosynthesis, PRPP => histidine (module M00026, partly present)
(1) 5-Phospho-alpha-D-ribose 1-diphosphate => 1-(5-Phospho-D-ribosyl)-ATP. 1-(5-Phospho-D-ribosyl)-ATP + Diphosphate <=> ATP + 5-Phospho-alpha-D-ribose 1-diphosphate (R01071, EC 2.4.2.17). Catalysed by ATP phosphoribosyltransferase: DDQ41_11265.
(2) 1-(5-Phospho-D-ribosyl)-ATP => Phosphoribosyl-AMP. 1-(5-Phospho-D-ribosyl)-ATP + H2O <=> Phosphoribosyl-AMP + Diphosphate (R04035, EC 3.6.1.31). Catalysed by phosphoribosyl-ATP pyrophosphohydrolase: DDQ41_11270.
(3) Phosphoribosyl-AMP => 5-(5-Phospho-D-ribosylaminoformimino)-1-(5-phosphoribosyl)-imidazole-4-carboxamide. Phosphoribosyl-AMP + H2O <=> 5-(5-Phospho-D-ribosylaminoformimino)-1-(5-phosphoribosyl)-imidazole-4-carboxamide (R04037, EC 3.5.4.19). Catalysed by phosphoribosyl-AMP cyclohydrolase: DDQ41_02850.
(4) 5-(5-Phospho-D-ribosylaminoformimino)-1-(5-phosphoribosyl)-imidazole-4-carboxamide <=> N-(5'-Phospho-D-1'-ribulosylformimino)-5-amino-1-(5''-phospho-D-ribosyl)-4-imidazolecarboxamide (R04640, EC 5.3.1.16). Catalysed by phosphoribosyl isomerase A: DDQ41_02875.
(5) N-(5'-Phospho-D-1'-ribulosylformimino)-5-amino-1-(5''-phospho-D-ribosyl)-4-imidazolecarboxamide => D-erythro-1-(Imidazol-4-yl)glycerol 3-phosphate. N-(5'-Phospho-D-1'-ribulosylformimino)-5-amino-1-(5''-phospho-D-ribosyl)-4-imidazolecarboxamide + L-Glutamine <=> D-erythro-1-(Imidazol-4-yl)glycerol 3-phosphate + 1-(5'-Phosphoribosyl)-5-amino-4-imidazolecarboxamide + L-Glutamate (R04558, EC 4.3.2.10). Catalysed by imidazole glycerol-phosphate synthase subunit HisF: DDQ41_02865; imidazole glycerol-phosphate synthase subunit HisH: DDQ41_02880.
(6) D-erythro-1-(Imidazol-4-yl)glycerol 3-phosphate => 3-(Imidazol-4-yl)-2-oxopropyl phosphate. D-erythro-1-(Imidazol-4-yl)glycerol 3-phosphate <=> 3-(Imidazol-4-yl)-2-oxopropyl phosphate + H2O (R03457, EC 4.2.1.19). Catalysed by imidazoleglycerol-phosphate dehydratase: DDQ41_02885.
(7) 3-(Imidazol-4-yl)-2-oxopropyl phosphate => L-Histidinol phosphate. L-Histidinol phosphate + 2-Oxoglutarate <=> 3-(Imidazol-4-yl)-2-oxopropyl phosphate + L-Glutamate (R03243, EC 2.6.1.9). Catalysed by histidinol-phosphate aminotransferase: hisC (DDQ41_00760), DDQ41_02115, DDQ41_02890, hisC (DDQ41_15540), hisC (DDQ41_19490).
(8) L-Histidinol phosphate => L-Histidinol. L-Histidinol phosphate + H2O <=> L-Histidinol + Orthophosphate (R03013, EC 3.1.3.15). Catalysed by histidinol-phosphatase (PHP family): DDQ41_28850; histidinol-phosphatase: hisN (DDQ41_23065).
(9) L-Histidinol => L-Histidinal. Reaction R03012. No gene is listed for this step.
(10) L-Histidinal => L-Histidine. Reaction R01163. No gene is listed for this step.

## Methionine biosynthesis, aspartate => homoserine => methionine (module M00017, partly present)
(1) L-Aspartate => 4-Phospho-L-aspartate. Reaction R00480 (DDQ41_17245), as in step 1 of module M00016.
(2) 4-Phospho-L-aspartate => L-Aspartate 4-semialdehyde. Reaction R02291 (DDQ41_06850, DDQ41_17250), as in step 2 of module M00016.
(3) L-Aspartate 4-semialdehyde => L-Homoserine. Reaction R01773 (DDQ41_19825), as in step 3 of module M00018. Alternatively: Reaction R01775 (DDQ41_19825), as in step 3 of module M00018.
(4) L-Homoserine => O-Succinyl-L-homoserine. Reaction R01777. No gene is listed for this step.
(5) O-Succinyl-L-homoserine => L-Cystathionine. O-Succinyl-L-homoserine + L-Cysteine <=> L-Cystathionine + Succinate (R03260, EC 2.5.1.48). Catalysed by cystathionine gamma-synthase: DDQ41_21940.
(6) From the product of step 3: L-Homoserine => O-Phospho-L-homoserine. Reaction R01771 (DDQ41_19835), as in step 4 of module M00018.
(7) O-Phospho-L-homoserine => L-Cystathionine. Reaction R13363. No gene is listed for this step.
(8) L-Cystathionine => L-Homocysteine. L-Cystathionine + H2O <=> L-Homocysteine + Ammonia + Pyruvate (R01286, EC 4.4.1.13). Catalysed by cysteine-S-conjugate beta-lyase: DDQ41_17060.
(9) L-Homocysteine => L-Methionine. 5-Methyltetrahydrofolate + L-Homocysteine <=> Tetrahydrofolate + L-Methionine (R00946, EC 2.1.1.13). Catalysed by 5-methyltetrahydrofolate--homocysteine methyltransferase: metH (DDQ41_01785).

## Shikimate pathway, phosphoenolpyruvate + erythrose-4P => chorismate (module M00022, partly present)
(1) Phosphoenolpyruvate + D-Erythrose 4-phosphate => 2-Dehydro-3-deoxy-D-arabino-heptonate 7-phosphate. Phosphoenolpyruvate + D-Erythrose 4-phosphate + H2O <=> 2-Dehydro-3-deoxy-D-arabino-heptonate 7-phosphate + Orthophosphate (R01826, EC 2.5.1.54). Catalysed by 3-deoxy-7-phosphoheptulonate synthase: DDQ41_03265, DDQ41_19590.
(2) 2-Dehydro-3-deoxy-D-arabino-heptonate 7-phosphate => 3-Dehydroquinate. 2-Dehydro-3-deoxy-D-arabino-heptonate 7-phosphate <=> 3-Dehydroquinate + Orthophosphate (R03083, EC 4.2.3.4). Catalysed by 3-dehydroquinate synthase: DDQ41_00975.
(3) 3-Dehydroquinate => 3-Dehydroshikimate. 3-Dehydroquinate <=> 3-Dehydroshikimate + H2O (R03084, EC 4.2.1.10). Catalysed by 3-dehydroquinate dehydratase II: aroQ (DDQ41_00970).
(4) 3-Dehydroshikimate => Shikimate. Reaction R02413. No gene is listed for this step.
(5) Shikimate => Shikimate 3-phosphate. ATP + Shikimate <=> ADP + Shikimate 3-phosphate (R02412, EC 2.7.1.71). Catalysed by shikimate kinase: DDQ41_00980.
(6) Shikimate 3-phosphate => 5-O-(1-Carboxyvinyl)-3-phosphoshikimate. Phosphoenolpyruvate + Shikimate 3-phosphate <=> Orthophosphate + 5-O-(1-Carboxyvinyl)-3-phosphoshikimate (R03460, EC 2.5.1.19). Catalysed by 3-phosphoshikimate 1-carboxyvinyltransferase: aroA (DDQ41_23085).
(7) 5-O-(1-Carboxyvinyl)-3-phosphoshikimate => Chorismate. 5-O-(1-Carboxyvinyl)-3-phosphoshikimate <=> Chorismate + Orthophosphate (R01714, EC 4.2.3.5). Catalysed by chorismate synthase: aroC (DDQ41_00985).

## Tryptophan biosynthesis, chorismate => tryptophan (module M00023, partly present)
(1) Chorismate => Anthranilate. Chorismate + Ammonia <=> Anthranilate + Pyruvate + H2O (R00985, EC 4.1.3.27). Catalysed by anthranilate synthase component I: DDQ41_02845. Alternatively: Chorismate + L-Glutamine <=> Anthranilate + Pyruvate + L-Glutamate (R00986, EC 4.1.3.27). Catalysed by anthranilate synthase component I: DDQ41_02845.
(2) Anthranilate => N-(5-Phospho-D-ribosyl)anthranilate. N-(5-Phospho-D-ribosyl)anthranilate + Diphosphate <=> Anthranilate + 5-Phospho-alpha-D-ribose 1-diphosphate (R01073, EC 2.4.2.18). Catalysed by anthranilate phosphoribosyltransferase: trpD (DDQ41_03410).
(3) N-(5-Phospho-D-ribosyl)anthranilate <=> 1-(2-Carboxyphenylamino)-1-deoxy-D-ribulose 5-phosphate (R03509, EC 5.3.1.24). Catalysed by phosphoribosylanthranilate isomerase: DDQ41_13165; phosphoribosyl isomerase A: DDQ41_02875.
(4) 1-(2-Carboxyphenylamino)-1-deoxy-D-ribulose 5-phosphate => Indoleglycerol phosphate. 1-(2-Carboxyphenylamino)-1-deoxy-D-ribulose 5-phosphate <=> Indoleglycerol phosphate + CO2 + H2O (R03508, EC 4.1.1.48). Catalysed by indole-3-glycerol phosphate synthase: DDQ41_02825.
(5) Indoleglycerol phosphate => L-Tryptophan. L-Serine + Indoleglycerol phosphate <=> L-Tryptophan + D-Glyceraldehyde 3-phosphate + H2O (R02722, EC 4.2.1.20). Catalysed by tryptophan synthase alpha chain: DDQ41_02810; tryptophan synthase beta chain: trpB (DDQ41_02815).

## Phenylalanine biosynthesis, chorismate => phenylpyruvate => phenylalanine (module M00024, partly present)
(1) Chorismate <=> Prephenate (R01715, EC 5.4.99.5). Catalysed by chorismate mutase: DDQ41_02645; chorismate mutase: DDQ41_21150; chorismate mutase: aroH (DDQ41_05185).
(2) Prephenate => Phenylpyruvate. Prephenate <=> Phenylpyruvate + H2O + CO2 (R01373, EC 4.2.1.51). Catalysed by prephenate dehydratase: DDQ41_15440.
(3) Phenylpyruvate => L-Phenylalanine. L-Phenylalanine + 2-Oxoglutarate <=> Phenylpyruvate + L-Glutamate (R00694, EC 2.6.1.1, 2.6.1.9). Catalysed by aspartate aminotransferase: DDQ41_08045, DDQ41_18765; histidinol-phosphate aminotransferase: hisC, DDQ41_02115, DDQ41_02890.

## Tyrosine biosynthesis, chorismate => HPP => tyrosine (module M00025, partly present)
(1) Chorismate => Prephenate. Reaction R01715 (DDQ41_02645, DDQ41_21150, aroH), as in step 1 of module M00024.
(2) Prephenate => 3-(4-Hydroxyphenyl)pyruvate. Prephenate + NAD+ <=> 3-(4-Hydroxyphenyl)pyruvate + CO2 + NADH + H+ (R01728, EC 1.3.1.12). Catalysed by prephenate dehydrogenase: DDQ41_05180, DDQ41_30955.
(3) 3-(4-Hydroxyphenyl)pyruvate => L-Tyrosine. L-Tyrosine + 2-Oxoglutarate <=> 3-(4-Hydroxyphenyl)pyruvate + L-Glutamate (R00734, EC 2.6.1.1, 2.6.1.9). Catalysed by aspartate aminotransferase: DDQ41_08045, DDQ41_18765; histidinol-phosphate aminotransferase: hisC, DDQ41_02115, DDQ41_02890.

## Lysine biosynthesis, mediated by LysW, 2-aminoadipate => lysine (module M00031, partly present)
(1) L-2-Aminoadipate => LysW-gamma-L-alpha-aminoadipate. L-2-Aminoadipate + alpha-Aminoadipate carrier protein LysW + ATP <=> LysW-gamma-L-alpha-aminoadipate + ADP + Orthophosphate (R09775, EC 6.3.2.43). Catalysed by [lysine-biosynthesis-protein LysW]---L-2-aminoadipate ligase: DDQ41_08075.
(2) LysW-gamma-L-alpha-aminoadipate => LysW-gamma-L-alpha-aminoadipyl 6-phosphate. LysW-gamma-L-alpha-aminoadipate + ATP <=> LysW-gamma-L-alpha-aminoadipyl 6-phosphate + ADP (R09776, EC 2.7.2.17). Catalysed by [amino group carrier protein]-L-2-aminoadipate/L-glutamate 6-kinase: DDQ41_08065.
(3) LysW-gamma-L-alpha-aminoadipyl 6-phosphate => LysW-gamma-L-alpha-aminoadipate 6-semialdehyde. LysW-gamma-L-alpha-aminoadipyl 6-phosphate + NADPH + H+ <=> LysW-gamma-L-alpha-aminoadipate 6-semialdehyde + NADP+ + Orthophosphate (R09777, EC 1.2.1.103). Catalysed by [amino group carrier protein]-6-phospho-L-2-aminoadipate/5-phospho-L-glutamate reductase: argC (DDQ41_08070).
(4) LysW-gamma-L-alpha-aminoadipate 6-semialdehyde => LysW-gamma-L-lysine. Reaction R09778. No gene is listed for this step.
(5) LysW-gamma-L-lysine => L-Lysine. Reaction R09779. No gene is listed for this step.

## Isoleucine biosynthesis, pyruvate => 2-oxobutanoate (module M00535, partly present)
(1) Pyruvate => (R)-2-Methylmalate. Reaction R07399. No gene is listed for this step.
(2) (R)-2-Methylmalate => 2-Methylmaleate. (R)-2-Methylmalate <=> 2-Methylmaleate + H2O (R03896, EC 4.2.1.35). Catalysed by 3-isopropylmalate/(R)-2-methylmalate dehydratase large subunit: leuC (DDQ41_20730); 3-isopropylmalate/(R)-2-methylmalate dehydratase small subunit: leuD (DDQ41_20735).
(3) 2-Methylmaleate => D-erythro-3-Methylmalate. 2-Methylmaleate + H2O <=> D-erythro-3-Methylmalate (R03898, EC 4.2.1.35). Catalysed by 3-isopropylmalate/(R)-2-methylmalate dehydratase large subunit: leuC; 3-isopropylmalate/(R)-2-methylmalate dehydratase small subunit: leuD.
(4) D-erythro-3-Methylmalate => 2-Oxobutanoate. 2-Oxobutanoate + CO2 + NADH + H+ <=> D-erythro-3-Methylmalate + NAD+ (R00994, EC 1.1.1.85). Catalysed by 3-isopropylmalate dehydrogenase: DDQ41_20570, DDQ41_25550.

## Formaldehyde assimilation, ribulose monophosphate pathway (module M00345, partly present)
(1) D-Ribulose 5-phosphate + Formaldehyde <=> D-arabino-Hex-3-ulose 6-phosphate. Reaction R05338. No gene is listed for this step.
(2) D-arabino-Hex-3-ulose 6-phosphate <=> D-Fructose 6-phosphate. Reaction R05339. No gene is listed for this step.
(3) D-Fructose 6-phosphate <=> D-Fructose 1,6-bisphosphate. ATP + D-Fructose 6-phosphate <=> ADP + D-Fructose 1,6-bisphosphate (R00756, EC 2.7.1.11). Catalysed by ATP-dependent phosphofructokinase / diphosphate-dependent phosphofructokinase: DDQ41_03285, DDQ41_10505, DDQ41_20160.
(4) D-Fructose 1,6-bisphosphate <=> D-Glyceraldehyde 3-phosphate. D-Fructose 1,6-bisphosphate <=> Glycerone phosphate + D-Glyceraldehyde 3-phosphate (R01068, EC 4.1.2.13). Catalysed by fructose-bisphosphate aldolase, class II: DDQ41_09200, DDQ41_17055.

## Further reactions
L-Threonine => 2-Oxobutanoate. L-Threonine <=> 2-Oxobutanoate + Ammonia (R00996, EC 4.3.1.19). Catalysed by threonine dehydratase: DDQ41_21965, DDQ41_25530.
L-Methionine => S-Adenosyl-L-methionine. Orthophosphate + Diphosphate + S-Adenosyl-L-methionine <=> ATP + L-Methionine + H2O (R00177, EC 2.5.1.6). Catalysed by S-adenosylmethionine synthetase: DDQ41_11435.
LysW-L-glutamate => LysW-L-glutamyl 5-phosphate. LysW-L-glutamate + ATP <=> LysW-L-glutamyl 5-phosphate + ADP (R10930, EC 2.7.2.19). Catalysed by [amino group carrier protein]-L-2-aminoadipate/L-glutamate 6-kinase: DDQ41_08065.
LysW-L-glutamyl 5-phosphate => LysW-L-glutamate 5-semialdehyde. LysW-L-glutamyl 5-phosphate + NADPH + H+ <=> LysW-L-glutamate 5-semialdehyde + NADP+ + Orthophosphate (R10931, EC 1.2.1.106). Catalysed by [amino group carrier protein]-6-phospho-L-2-aminoadipate/5-phospho-L-glutamate reductase: argC.
L-Arogenate => L-Phenylalanine. L-Arogenate <=> L-Phenylalanine + H2O + CO2 (R00691, EC 4.2.1.51). Catalysed by prephenate dehydratase: DDQ41_15440.
O-Acetyl-L-serine + Hydrogen sulfide => L-Cysteine. O-Acetyl-L-serine + Hydrogen sulfide <=> L-Cysteine + Acetate (R00897, EC 2.5.1.47). Catalysed by cysteine synthase: DDQ41_10030, DDQ41_19555.
D-Ribose 5-phosphate => 5-Phospho-alpha-D-ribose 1-diphosphate. ATP + D-Ribose 5-phosphate <=> AMP + 5-Phospho-alpha-D-ribose 1-diphosphate (R01049, EC 2.7.6.1). Catalysed by ribose-phosphate pyrophosphokinase: DDQ41_11590.
L-Aspartate 4-semialdehyde => L-2,4-Diaminobutanoate. L-Glutamate + L-Aspartate 4-semialdehyde <=> 2-Oxoglutarate + L-2,4-Diaminobutanoate (R06977, EC 2.6.1.76). Catalysed by diaminobutyrate-2-oxoglutarate transaminase: ectB (DDQ41_02130), DDQ41_24410.
Pyruvate => Oxaloacetate. ATP + Pyruvate + HCO3- <=> ADP + Orthophosphate + Oxaloacetate (R00344, EC 6.4.1.1). Catalysed by pyruvate carboxylase: DDQ41_00410.
3-Methyl-2-oxobutanoic acid => alpha-Isopropylmalate. alpha-Isopropylmalate + CoA <=> Acetyl-CoA + 3-Methyl-2-oxobutanoic acid + H2O (R01213, EC 2.3.3.13). Catalysed by 2-isopropylmalate synthase: leuA (DDQ41_06255), DDQ41_20600.
alpha-Isopropylmalate => (2R,3S)-3-Isopropylmalate. (2R,3S)-3-Isopropylmalate <=> alpha-Isopropylmalate (R10170, EC 4.2.1.33). Catalysed by 3-isopropylmalate/(R)-2-methylmalate dehydratase large subunit: leuC; 3-isopropylmalate/(R)-2-methylmalate dehydratase small subunit: leuD.
(2R,3S)-3-Isopropylmalate => 4-Methyl-2-oxopentanoate. (2R,3S)-3-Isopropylmalate + NAD+ <=> 4-Methyl-2-oxopentanoate + CO2 + NADH + H+ (R10052, EC 1.1.1.85). Catalysed by 3-isopropylmalate dehydrogenase: DDQ41_20570, DDQ41_25550.
L-Aspartate <=> Oxaloacetate. L-Aspartate + 2-Oxoglutarate <=> Oxaloacetate + L-Glutamate (R00355, EC 2.6.1.1). Catalysed by aspartate aminotransferase: DDQ41_08045, DDQ41_18765.
L-Aspartate => L-Asparagine. ATP + L-Aspartate + L-Glutamine + H2O <=> AMP + Diphosphate + L-Asparagine + L-Glutamate (R00578, EC 6.3.5.4). Catalysed by asparagine synthase (glutamine-hydrolysing): asnB (DDQ41_07435), asnB (DDQ41_20950), asnB (DDQ41_27030).
L-Glutamate => L-Glutamine. ATP + L-Glutamate + Ammonia <=> ADP + Orthophosphate + L-Glutamine (R00253, EC 6.3.1.2). Catalysed by glutamine synthetase: DDQ41_01570, glnA (DDQ41_03730), DDQ41_03795, DDQ41_03915.
L-Glutamine => L-Glutamate. 2 L-Glutamate + NADP+ <=> L-Glutamine + 2-Oxoglutarate + NADPH + H+ (R00114, EC 1.4.1.13). Catalysed by glutamate synthase (NADPH) large chain: DDQ41_02755; glutamate synthase (NADPH) small chain: gltD (DDQ41_02750), gltD (DDQ41_30330).
L-Threonine <=> Glycine. L-Threonine <=> Glycine + Acetaldehyde (R00751, EC 4.1.2.48). Catalysed by threonine aldolase: DDQ41_10165.
Glycine <=> L-Serine. 5,10-Methylenetetrahydrofolate + Glycine + H2O <=> Tetrahydrofolate + L-Serine (R00945, EC 2.1.2.1). Catalysed by glycine hydroxymethyltransferase: DDQ41_19880, DDQ41_20350.
L-Serine => Pyruvate. L-Serine <=> Pyruvate + Ammonia (R00220, EC 4.3.1.17, 4.3.1.19). Catalysed by L-serine dehydratase: DDQ41_20345; threonine dehydratase: DDQ41_21965, DDQ41_25530.
2-Oxoglutarate <=> L-Glutamate. L-Alanine + 2-Oxoglutarate <=> Pyruvate + L-Glutamate (R00258, EC 2.6.1.2). Catalysed by alanine-synthesizing transaminase: DDQ41_02470, DDQ41_22050.
(S)-1-Pyrroline-5-carboxylate => L-Proline. L-Proline + NAD+ <=> (S)-1-Pyrroline-5-carboxylate + NADH + H+ (R01248, EC 1.5.1.2). Catalysed by pyrroline-5-carboxylate reductase: proC.
O-Phospho-L-serine => L-Cysteine. O-Phospho-L-serine + Hydrogen sulfide <=> L-Cysteine + Orthophosphate (R07274, EC 2.5.1.47). Catalysed by cysteine synthase: DDQ41_10030, DDQ41_19555.
L-Leucine <=> 4-Methyl-2-oxopentanoate. L-Leucine + 2-Oxoglutarate <=> 4-Methyl-2-oxopentanoate + L-Glutamate (R01090, EC 2.6.1.42). Catalysed by branched-chain amino acid aminotransferase: DDQ41_01230, DDQ41_20575.

## Modules complete in this genome
Valine/isoleucine biosynthesis, pyruvate => valine / 2-oxobutanoate => isoleucine (M00019)
Serine biosynthesis, glycerate-3P => serine (M00020)
Ornithine biosynthesis, glutamate => ornithine (M00028)
Cysteine biosynthesis, homocysteine + serine => cysteine (M00338)
Citrate cycle, first carbon oxidation, oxaloacetate => 2-oxoglutarate (M00010)
Glycolysis, core module involving three-carbon compounds (M00002)
PRPP biosynthesis, ribose-5P => PRPP (M00005)
Pentose phosphate pathway, non-oxidative phase, fructose-6P => ribose-5P (M00007)
Proline biosynthesis, glutamate => proline (M00015)
Lysine biosynthesis, succinyl-DAP pathway, aspartate => lysine (M00016)
Threonine biosynthesis, aspartate => homoserine => threonine (M00018)
Isoleucine biosynthesis, threonine => 2-oxobutanoate => isoleucine (M00570)
Leucine biosynthesis, 2-oxoisovalerate => 2-oxoisocaproate (M00432)
Arginine biosynthesis, ornithine => arginine (M00844)
